One subsystem of Lactobacillus rhamnosus strain LR5 (Tjmoutinho/Lactobacillus), a genome-scale metabolic model of Lacticaseibacillus rhamnosus: 6 reactions and 1 gene.
The model file names no subsystems; reactions are grouped by the subsystem or pathway that their identifiers have in BiGG, VMH, KEGG or MetaCyc, so a group may be only a fragment of its pathway.

1. hydroxycinnamoyl-CoA:anthocyanidin 3,5-diglucoside 5-O-glucoside-6'''-O-hydroxycinnamoyltransferase, EC 2.3.1.153
   4-Coumaroyl-CoA + Pelargonin <-> CoA + Pelargonidin 3-O-beta-D-glucoside 5-O-(6-coumaroyl-beta-D-glucoside)  (cytosol)
   Genes: 47715_._310_._peg_._2560

2. hydroxycinnamoyl-CoA:anthocyanidin 3,5-diglucoside 5-O-glucoside-6'''-O-hydroxycinnamoyltransferase, EC 2.3.1.153
   Caffeoyl-CoA + Cyanin <-> CoA + Cyanidin 3-glucoside 5-caffeoylglucoside  (cytosol)
   Genes: 47715_._310_._peg_._2560

3. hydroxycinnamoyl-CoA:anthocyanidin 3,5-diglucoside 5-O-glucoside-6'''-O-hydroxycinnamoyltransferase, EC 2.3.1.153
   Caffeoyl-CoA + Delphin <-> CoA + Delphinidin 3-glucoside 5-caffoyl-glucoside  (cytosol)
   Genes: 47715_._310_._peg_._2560

4. hydroxycinnamoyl-CoA:anthocyanidin 3,5-diglucoside 5-O-glucoside-6'''-O-hydroxycinnamoyltransferase, EC 2.3.1.153
   4-Coumaroyl-CoA + Delphin <-> CoA + Delphinidin 3-O-beta-D-glucoside 5-O-(6-coumaroyl-beta-D-glucoside)  (cytosol)
   Genes: 47715_._310_._peg_._2560

5. hydroxycinnamoyl-CoA:anthocyanidin 3,5-diglucoside 5-O-glucoside-6'''-O-hydroxycinnamoyltransferase, EC 2.3.1.153
   Caffeoyl-CoA + Pelargonin <-> CoA + Pelargonidin 3-glucoside 5-caffeoylglucoside  (cytosol)
   Genes: 47715_._310_._peg_._2560

6. hydroxycinnamoyl-CoA:anthocyanidin 3,5-diglucoside 5-O-glucoside-6'''-O-hydroxycinnamoyltransferase, EC 2.3.1.153
   4-Coumaroyl-CoA + Cyanin <-> CoA + Cyanidin 3-O-beta-D-glucoside 5-O-(6-coumaroyl-beta-D-glucoside)  (cytosol)
   Genes: 47715_._310_._peg_._2560

Subsystem: Anthocyanin biosynthesis